One subsystem of AGORA2 Streptococcus agalactiae MRI Z1 203, a genome-scale metabolic model of Streptococcus agalactiae MRI Z1 203, version 2.01: 134 reactions and 42 genes.

1. 14-methyl-hexa-decanoyl-ACP[acyl-carrier-protein] transferase, EC 2.3.1.180
   14-methyl-hexa-decanoyl-ACP + CoA ⇌ acyl carrier protein + fa12coa,Anteiso-C17:0 CoA Anteisoheptadecanoyl-CoA  (cytosol)
   Genes: WP_001044784.1 or SAG0116_RS0110050
   MetaNetX MNXR53361

2. 2-methylbutanoyl-CoA[acyl-carrier-protein] transferase, EC 2.3.1.180
   2-methylbutanoyl-CoA(4-) + acyl carrier protein ⇌ 2-methylbutanoyl-ACP,2-methylbutyryl-ACP + CoA  (cytosol)
   Genes: WP_001044784.1 or SAG0116_RS0110050
   MetaNetX MNXR53357

3. 12-methyl-tetra-decanoyl-ACP[acyl-carrier-protein] transferase, EC 2.3.1.180
   12-methyl-tetra-decanoyl-ACP + CoA ⇌ acyl carrier protein + fa4coa,Anteiso-C15:0 CoA Anteisopentadecanoyl-CoA  (cytosol)
   Genes: WP_001044784.1 or SAG0116_RS0110050
   MetaNetX MNXR53360

4. 2-methylpropionyl-CoA[acyl-carrier-protein] transferase, EC 2.3.1.180
   acyl carrier protein + isobutyryl-CoA(4-) ⇌ 2-methylpropionyl-ACP,isobutyryl-ACP + CoA  (cytosol)
   Genes: WP_001044784.1 or SAG0116_RS0110050
   MetaNetX MNXR53359

5. 14-methyl-pentadecanoyl-ACP[acyl-carrier-protein] transferase, EC 2.3.1.180
   14-methyl-pentadecanoyl-ACP + CoA ⇌ acyl carrier protein + fa6coa,Iso-C16:0 CoA Isohexadecanoyl-CoA  (cytosol)
   Genes: WP_001044784.1 or SAG0116_RS0110050
   MetaNetX MNXR53365

6. 15-methyl-hexa-decanoyl-ACP[acyl-carrier-protein] transferase, EC 2.3.1.180
   15-methyl-hexa-decanoyl-ACP + CoA ⇌ acyl carrier protein + fa11coa, Iso-C17:0 CoA Isoheptadecanoyl-CoA  (cytosol)
   Genes: SAG0116_RS0110050 or WP_001044784.1
   MetaNetX MNXR53363

7. 13-methyl-tetra-decanoyl-ACP[acyl-carrier-protein] transferase, EC 2.3.1.180
   13-methyl-tetra-decanoyl-ACP + CoA ⇌ acyl carrier protein + fa3coa,Iso-C15:0 CoA Isopentadecanoyl-CoA  (cytosol)
   Genes: WP_001044784.1 or SAG0116_RS0110050
   MetaNetX MNXR53362

8. 12-methyl-tridecanoyl-ACP[acyl-carrier-protein] transferase, EC 2.3.1.180
   12-methyl-tridecanoyl-ACP + CoA ⇌ acyl carrier protein + fa1coa,Iso-C14:0 CoA Isotetradecanoyl-CoA  (cytosol)
   Genes: WP_001044784.1 or SAG0116_RS0110050
   MetaNetX MNXR53364

9. 3-methylbutanoyl-CoA[acyl-carrier-protein] transferase, EC 2.3.1.180
   acyl carrier protein + Isovaleryl-CoA ⇌ 3-methylbutanoyl-ACP,isovaleryl-ACP + CoA  (cytosol)
   Genes: WP_001044784.1 or SAG0116_RS0110050
   MetaNetX MNXR53358

10. hexadecanoyl-ACP[acyl-carrier-protein] transferase, EC 2.3.1.180
   CoA + Palmitoyl-ACP (n-C16:0ACP) ⇌ acyl carrier protein + Palmitoyl-CoA (n-C16:0CoA)  (cytosol)
   Genes: WP_001044784.1 or SAG0116_RS0110050
   MetaNetX MNXR78083

11. stearyl-ACP[acyl-carrier-protein] transferase, EC 2.3.1.180
   CoA + Octadecanoyl-ACP (n-C18:0ACP) ⇌ acyl carrier protein + Stearoyl-CoA (n-C18:0CoA)  (cytosol)
   Genes: SAG0116_RS0110050 or WP_001044784.1
   MetaNetX MNXR53368

12. tetradecanoyl-ACP[acyl-carrier-protein] transferase, EC 2.3.1.180
   CoA + Myristoyl-ACP (n-C14:0ACP) ⇌ acyl carrier protein + Tetradecanoyl-CoA (n-C14:0CoA)  (cytosol)
   Genes: WP_001044784.1 or SAG0116_RS0110050
   MetaNetX MNXR53366

13. myristoyl-1-acylglycerol-3-phosphate O-acyltransferase, EC 2.3.1.51
   1-tetradecanoyl-sn-glycerol 3-phosphate + Tetradecanoyl-CoA (n-C14:0CoA) → CoA + 1,2-ditetradecanoyl-sn-glycerol 3-phosphate  (cytosol)
   Genes: SAG0116_RS0104645
   MetaNetX MNXR94333

14. CDP-diacylglycerol synthetase (n-C14:0), EC 2.7.7.41
   CTP + H+ + 1,2-ditetradecanoyl-sn-glycerol 3-phosphate → CDP-1,2-ditetradecanoylglycerol + Diphosphate  (cytosol)
   Genes: QOR44_RS09075 [WP_000664686.1] or SAG0116_RS0109485
   MetaNetX MNXR82152

15. Phosphatidylglycerol synthase (n-C14:0), EC 2.7.8.5
   CDP-1,2-ditetradecanoylglycerol + Glycerol 3-phosphate → CMP + H+ + Phosphatidylglycerophosphate (ditetradecanoyl, n-C14:0)  (cytosol)
   Genes: WP_000976003.1 or SAG0116_RS0100960
   MetaNetX MNXR69693

16. phosphatidylglycerol phosphate phosphatase (n-C14:0), EC 3.1.3.27
   H2O + Phosphatidylglycerophosphate (ditetradecanoyl, n-C14:0) → Phosphatidylglycerol (ditetradecanoyl, n-C14:0) + phosphate  (cytosol)
   Genes: SAG0116_RS0108780
   MetaNetX MNXR94243

17. myristoyl-cardiolipin synthase, EC 2.7.8.-
   2 Phosphatidylglycerol (ditetradecanoyl, n-C14:0) ⇌ cardiolipin (tetratetradecanoyl, n-C14:0) + Glycerol  (cytosol)
   Genes: SAG0116_RS0105970
   MetaNetX MNXR94338

18. palmitoyl-cardiolipin synthase, EC 2.7.8.-
   2 Phosphatidylglycerol (dihexadecanoyl, n-C16:0) ⇌ cardiolipin (tetrahexadecanoyl, n-C16:0) + Glycerol  (cytosol)
   Genes: SAG0116_RS0105970
   MetaNetX MNXR80553

19. stearoyl-cardiolipin synthase, EC 2.7.8.-
   2 Phosphatidylglycerol (dioctadecanoyl, n-C18:0) ⇌ cardiolipin (tetraoctadecanoyl, n-C18:0) + Glycerol  (cytosol)
   Genes: SAG0116_RS0105970
   MetaNetX MNXR80555

20. anteisopentadecanoyl-cardiolipin synthase, EC 2.7.8.-
   2 Phosphatidylglycerol (12-methyl-tetradecanoyl, anteiso-C15) ⇌ cardiolipin (12-methyl-tetradecanoyl, anteiso-C15) + Glycerol  (cytosol)
   Genes: SAG0116_RS0105970
   MetaNetX MNXR80560

21. anteisoheptadecanoyl-cardiolipin synthase, EC 2.7.8.-
   2 Phosphatidylglycerol (14-methyl-hexadecanoyl, anteiso-C17) ⇌ cardiolipin (14-methyl-hexadecanoyl, anteiso-C17) + Glycerol  (cytosol)
   Genes: SAG0116_RS0105970
   MetaNetX MNXR80557

22. isotetradecanoyl-cardiolipin synthase, EC 2.7.8.-
   2 Phosphatidylglycerol (12-methyltridecanoyl, iso-C14) ⇌ cardiolipin (12-methyl-tridecanoyl, iso-C14) + Glycerol  (cytosol)
   Genes: SAG0116_RS0105970
   MetaNetX MNXR80558

23. isopentadecanoyl-cardiolipin synthase, EC 2.7.8.-
   2 Phosphatidylglycerol (13-methyltetradecanoyl, iso-C15) ⇌ cardiolipin (13-methyl-tetradecanoyl, iso-C15) + Glycerol  (cytosol)
   Genes: SAG0116_RS0105970
   MetaNetX MNXR80559

24. isohexadecanoyl-cardiolipin synthase, EC 2.7.8.-
   2 Phosphatidylglycerol (14-methylpentadecanoyl, iso-C16) ⇌ cardiolipin (14-methyl-pentadecanoyl, iso-C16) + Glycerol  (cytosol)
   Genes: SAG0116_RS0105970
   MetaNetX MNXR80561

25. isoheptadecanoyl-cardiolipin synthase, EC 2.7.8.-
   2 Phosphatidylglycerol (15-methyl-hexadecanoyl, iso-C17) ⇌ cardiolipin (15-methyl-hexadecanoyl, iso-C17) + Glycerol  (cytosol)
   Genes: SAG0116_RS0105970
   MetaNetX MNXR80556

26. Glycerol dehydrogenase, EC 1.1.1.6
   Glycerol + NAD+ → glycerone + H+ + NADH  (cytosol)
   Genes: (SAG0116_RS0103950 or WP_000862123.1 or SAG0116_RS0109890 or QOR44_RS09470 [WP_000210838.1]) or (SAG0116_RS0109890 or QOR44_RS09470 [WP_000210838.1] or SAG0116_RS0103950 or WP_000862123.1)
   MetaNetX MNXR69172

27. Glycerol Kinase, EC 2.7.1.30
   ATP + Glycerol → ADP + Glycerol 3-phosphate + H+  (cytosol)
   Genes: SAG0116_RS0103665 or glpK [WP_000093527.1]
   Rhea 21647; KEGG R00847; MetaNetX MNXR100348

28. glycerol-3-phosphate acyltransferase (C12:0), EC 2.3.1.15
   Dodecanoyl-ACP (n-C12:0ACP) + Glycerol 3-phosphate → 1-acyl-sn-glycerol 3-phosphate(2-) + acyl carrier protein  (cytosol)
   Genes: WP_001021319.1 or (SAG0116_RS0103195 and SAG0116_RS0101370)
   MetaNetX MNXR55513

29. 1-tetradecanoyl-sn-glycerol 3-phosphate O-acyltransferase (n-C12:0), EC 2.3.1.51
   1-acyl-sn-glycerol 3-phosphate(2-) + Dodecanoyl-ACP (n-C12:0ACP) → acyl carrier protein + 1,2-didodecanoyl-sn-glycerol 3-phosphate  (cytosol)
   Genes: SAG0116_RS0104645
   MetaNetX MNXR68311

30. CDP-diacylglycerol synthetase (n-C12:0), EC 2.7.7.41
   CTP + H+ + 1,2-didodecanoyl-sn-glycerol 3-phosphate → CDP-1,2-didodecanoylglycerol + Diphosphate  (cytosol)
   Genes: QOR44_RS09075 [WP_000664686.1] or SAG0116_RS0109485
   MetaNetX MNXR68647

31. Phosphatidylglycerol synthase (n-C12:0), EC 2.7.8.5
   CDP-1,2-didodecanoylglycerol + Glycerol 3-phosphate → CMP + H+ + Phosphatidylglycerophosphate (didodecanoyl, n-C12:0)  (cytosol)
   Genes: WP_000976003.1 or SAG0116_RS0100960
   MetaNetX MNXR69692

32. phosphatidylglycerol phosphate phosphatase (n-C14:0), EC 3.1.3.27
   H2O + Phosphatidylglycerophosphate (didodecanoyl, n-C12:0) → Phosphatidylglycerol (didodecanoyl, n-C12:0) + phosphate  (cytosol)
   Genes: SAG0116_RS0108780
   MetaNetX MNXR69680

33. glycerol-3-phosphate acyltransferase (C14:0), EC 2.3.1.15
   Glycerol 3-phosphate + Myristoyl-ACP (n-C14:0ACP) → 1-tetradecanoyl-sn-glycerol 3-phosphate + acyl carrier protein  (cytosol)
   Genes: WP_001021319.1 or (SAG0116_RS0103195 and SAG0116_RS0101370)
   MetaNetX MNXR69065

34. 1-tetradecanoyl-sn-glycerol 3-phosphate O-acyltransferase (n-C14:0), EC 2.3.1.51
   1-tetradecanoyl-sn-glycerol 3-phosphate + Myristoyl-ACP (n-C14:0ACP) → acyl carrier protein + 1,2-ditetradecanoyl-sn-glycerol 3-phosphate  (cytosol)
   Genes: SAG0116_RS0104645
   MetaNetX MNXR81582

35. glycerol-3-phosphate acyltransferase (C14:1), EC 2.3.1.15
   Glycerol 3-phosphate + cis-tetradec-7-enoyl-[acyl-carrier protein] (n-C14:1) → 1-tetradec-7-enoyl-sn-glycerol 3-phosphate + acyl carrier protein  (cytosol)
   Genes: WP_001021319.1 or (SAG0116_RS0103195 and SAG0116_RS0101370)
   MetaNetX MNXR69066

36. 1-tetradec-7-enoyl-sn-glycerol 3-phosphate O-acyltransferase (n-C14:1), EC 2.3.1.51
   1-tetradec-7-enoyl-sn-glycerol 3-phosphate + cis-tetradec-7-enoyl-[acyl-carrier protein] (n-C14:1) → acyl carrier protein + 1,2-ditetradec-7-enoyl-sn-glycerol 3-phosphate  (cytosol)
   Genes: SAG0116_RS0104645
   MetaNetX MNXR68313

37. CDP-diacylglycerol synthetase (n-C14:1), EC 2.7.7.41
   CTP + H+ + 1,2-ditetradec-7-enoyl-sn-glycerol 3-phosphate → CDP-1,2-ditetradec-7-enoylglycerol + Diphosphate  (cytosol)
   Genes: QOR44_RS09075 [WP_000664686.1] or SAG0116_RS0109485
   MetaNetX MNXR68649

38. Phosphatidylglycerol synthase (n-C14:1), EC 2.7.8.5
   CDP-1,2-ditetradec-7-enoylglycerol + Glycerol 3-phosphate → CMP + H+ + Phosphatidylglycerophosphate (ditetradec-7-enoyl, n-C14:1)  (cytosol)
   Genes: SAG0116_RS0100960 or WP_000976003.1
   MetaNetX MNXR69694

39. phosphatidylglycerol phosphate phosphatase (n-C14:1), EC 3.1.3.27
   H2O + Phosphatidylglycerophosphate (ditetradec-7-enoyl, n-C14:1) → Phosphatidylglycerol (ditetradec-7-enoyl, n-C14:1) + phosphate  (cytosol)
   Genes: SAG0116_RS0108780
   MetaNetX MNXR94244

40. glycerol-3-phosphate acyltransferase (C16:0), EC 2.3.1.15
   Glycerol 3-phosphate + Palmitoyl-ACP (n-C16:0ACP) → 1-hexadecanoyl-sn-glycerol 3-phosphate + acyl carrier protein  (cytosol)
   Genes: WP_001021319.1 or (SAG0116_RS0101370 and SAG0116_RS0103195)
   MetaNetX MNXR69067

41. palmitoyl-1-acylglycerol-3-phosphate O-acyltransferase, EC 2.3.1.51
   1-hexadecanoyl-sn-glycerol 3-phosphate + Palmitoyl-CoA (n-C16:0CoA) → CoA + 1,2-dihexadecanoyl-sn-glycerol 3-phosphate  (cytosol)
   Genes: SAG0116_RS0104645
   MetaNetX MNXR94332

42. CDP-diacylglycerol synthetase (n-C16:0), EC 2.7.7.41
   CTP + H+ + 1,2-dihexadecanoyl-sn-glycerol 3-phosphate → CDP-1,2-dihexadecanoylglycerol + Diphosphate  (cytosol)
   Genes: SAG0116_RS0109485 or QOR44_RS09075 [WP_000664686.1]
   MetaNetX MNXR82153

43. Phosphatidylglycerol synthase (n-C16:0), EC 2.7.8.5
   CDP-1,2-dihexadecanoylglycerol + Glycerol 3-phosphate → CMP + H+ + Phosphatidylglycerophosphate (dihexadecanoyl, n-C16:0)  (cytosol)
   Genes: SAG0116_RS0100960 or WP_000976003.1
   MetaNetX MNXR69695

44. phosphatidylglycerol phosphate phosphatase (n-C16:0), EC 3.1.3.27
   H2O + Phosphatidylglycerophosphate (dihexadecanoyl, n-C16:0) → Phosphatidylglycerol (dihexadecanoyl, n-C16:0) + phosphate  (cytosol)
   Genes: SAG0116_RS0108780
   MetaNetX MNXR69683

45. 1-hexadecanoyl-sn-glycerol 3-phosphate O-acyltransferase (n-C16:0), EC 2.3.1.51
   1-hexadecanoyl-sn-glycerol 3-phosphate + Palmitoyl-ACP (n-C16:0ACP) → acyl carrier protein + 1,2-dihexadecanoyl-sn-glycerol 3-phosphate  (cytosol)
   Genes: SAG0116_RS0104645
   MetaNetX MNXR81583

46. glycerol-3-phosphate acyltransferase (C16:1), EC 2.3.1.15
   Glycerol 3-phosphate + cis-hexadec-9-enoyl-[acyl-carrier protein] (n-C16:1) → 1-hexadec-9-enoyl-sn-glycerol 3-phosphate + acyl carrier protein  (cytosol)
   Genes: WP_001021319.1 or (SAG0116_RS0103195 and SAG0116_RS0101370)
   MetaNetX MNXR82925

47. 1-hexadec-7-enoyl-sn-glycerol 3-phosphate O-acyltransferase (n-C16:1), EC 2.3.1.51
   1-hexadec-9-enoyl-sn-glycerol 3-phosphate + cis-hexadec-9-enoyl-[acyl-carrier protein] (n-C16:1) → acyl carrier protein + 1,2-dihexadec-9-enoyl-sn-glycerol 3-phosphate  (cytosol)
   Genes: SAG0116_RS0104645
   MetaNetX MNXR81585

48. CDP-diacylglycerol synthetase (n-C16:1), EC 2.7.7.41
   CTP + H+ + 1,2-dihexadec-9-enoyl-sn-glycerol 3-phosphate → CDP-1,2-dihexadec-9-enoylglycerol + Diphosphate  (cytosol)
   Genes: QOR44_RS09075 [WP_000664686.1] or SAG0116_RS0109485
   MetaNetX MNXR68652

49. Phosphatidylglycerol synthase (n-C16:1), EC 2.7.8.5
   CDP-1,2-dihexadec-9-enoylglycerol + Glycerol 3-phosphate → CMP + H+ + Phosphatidylglycerophosphate (dihexadec-9-enoyl, n-C16:1)  (cytosol)
   Genes: SAG0116_RS0100960 or WP_000976003.1
   MetaNetX MNXR69697

50. phosphatidylglycerol phosphate phosphatase (n-C16:1), EC 3.1.3.27
   H2O + Phosphatidylglycerophosphate (dihexadec-9-enoyl, n-C16:1) → Phosphatidylglycerol (dihexadec-9-enoyl, n-C16:1) + phosphate  (cytosol)
   Genes: SAG0116_RS0108780
   MetaNetX MNXR69685

51. glycerol-3-phosphate acyltransferase (C18:0), EC 2.3.1.15
   Glycerol 3-phosphate + Octadecanoyl-ACP (n-C18:0ACP) → 1-octadecanoyl-sn-glycerol 3-phosphate + acyl carrier protein  (cytosol)
   Genes: WP_001021319.1 or (SAG0116_RS0101370 and SAG0116_RS0103195)
   MetaNetX MNXR82926

52. stearoyl-1-acylglycerol-3-phosphate O-acyltransferase, EC 2.3.1.51
   1-octadecanoyl-sn-glycerol 3-phosphate + Stearoyl-CoA (n-C18:0CoA) → CoA + 1,2-dioctadecanoyl-sn-glycerol 3-phosphate  (cytosol)
   Genes: SAG0116_RS0104645
   MetaNetX MNXR94334

53. CDP-diacylglycerol synthetase (n-C18:0), EC 2.7.7.41
   CTP + H+ + 1,2-dioctadecanoyl-sn-glycerol 3-phosphate → CDP-1,2-dioctadecanoylglycerol + Diphosphate  (cytosol)
   Genes: SAG0116_RS0109485 or QOR44_RS09075 [WP_000664686.1]
   MetaNetX MNXR82154

54. Phosphatidylglycerol synthase (n-C18:0), EC 2.7.8.5
   CDP-1,2-dioctadecanoylglycerol + Glycerol 3-phosphate → CMP + H+ + Phosphatidylglycerophosphate (dioctadecanoyl, n-C18:0)  (cytosol)
   Genes: SAG0116_RS0100960 or WP_000976003.1
   MetaNetX MNXR69698

55. phosphatidylglycerol phosphate phosphatase (n-C18:0), EC 3.1.3.27
   H2O + Phosphatidylglycerophosphate (dioctadecanoyl, n-C18:0) → Phosphatidylglycerol (dioctadecanoyl, n-C18:0) + phosphate  (cytosol)
   Genes: SAG0116_RS0108780
   MetaNetX MNXR69686

56. Phosphatidylserine syntase (n-C18:0), EC 2.7.8.8
   CDP-1,2-dioctadecanoylglycerol + L-serine → CMP + H+ + phosphatidylserine (dioctadecanoyl, n-C18:0)  (cytosol)
   MetaNetX MNXR69817

57. Phosphatidylserine decarboxylase (n-C18:0), EC 4.1.1.65
   H+ + phosphatidylserine (dioctadecanoyl, n-C18:0) → CO2 + phosphatidylethanolamine (dioctadecanoyl, n-C18:0)  (cytosol)
   MetaNetX MNXR69806

58. Phosphatidate phosphatase (n-C18:0), EC 3.1.3.4
   H2O + 1,2-dioctadecanoyl-sn-glycerol 3-phosphate → 1,2-Diacyl-sn-glycerol (dioctadecanoyl, n-C18:0) + phosphate  (cytosol)
   MetaNetX MNXR94236

59. diacylglycerol kinase (n-C18:0), EC 2.7.1.107
   1,2-Diacyl-sn-glycerol (dioctadecanoyl, n-C18:0) + ATP → ADP + H+ + 1,2-dioctadecanoyl-sn-glycerol 3-phosphate  (cytosol)
   Genes: WP_000833762.1 or SAG0116_RS0107760 or WP_000744288.1
   MetaNetX MNXR94183

60. 1-octadecanoyl-sn-glycerol 3-phosphate O-acyltransferase (n-C18:0), EC 2.3.1.51
   1-octadecanoyl-sn-glycerol 3-phosphate + Octadecanoyl-ACP (n-C18:0ACP) → acyl carrier protein + 1,2-dioctadecanoyl-sn-glycerol 3-phosphate  (cytosol)
   Genes: SAG0116_RS0104645
   MetaNetX MNXR81586

61. glycerol-3-phosphate acyltransferase (C18:1), EC 2.3.1.15
   Glycerol 3-phosphate + cis-octadec-11-enoyl-[acyl-carrier protein] (n-C18:1) → 1-octadec-11-enoyl-sn-glycerol 3-phosphate + acyl carrier protein  (cytosol)
   Genes: WP_001021319.1 or (SAG0116_RS0103195 and SAG0116_RS0101370)
   MetaNetX MNXR82928

62. 1-octadec-7-enoyl-sn-glycerol 3-phosphate O-acyltransferase (n-C18:1), EC 2.3.1.51
   1-octadec-11-enoyl-sn-glycerol 3-phosphate + cis-octadec-11-enoyl-[acyl-carrier protein] (n-C18:1) → acyl carrier protein + 1,2-dioctadec-11-enoyl-sn-glycerol 3-phosphate  (cytosol)
   Genes: SAG0116_RS0104645
   MetaNetX MNXR81588

63. CDP-diacylglycerol synthetase (n-C18:1), EC 2.7.7.41
   CTP + H+ + 1,2-dioctadec-11-enoyl-sn-glycerol 3-phosphate → CDP-1,2-dioctadec-11-enoylglycerol + Diphosphate  (cytosol)
   Genes: SAG0116_RS0109485 or QOR44_RS09075 [WP_000664686.1]
   MetaNetX MNXR68654

64. Phosphatidylglycerol synthase (n-C18:1), EC 2.7.8.5
   CDP-1,2-dioctadec-11-enoylglycerol + Glycerol 3-phosphate → CMP + H+ + Phosphatidylglycerophosphate (dioctadec-11-enoyl, n-C18:1)  (cytosol)
   Genes: SAG0116_RS0100960 or WP_000976003.1
   MetaNetX MNXR69699

65. phosphatidylglycerol phosphate phosphatase (n-C18:1), EC 3.1.3.27
   H2O + Phosphatidylglycerophosphate (dioctadec-11-enoyl, n-C18:1) → Phosphatidylglycerol (dioctadec-11-enoyl, n-C18:1) + phosphate  (cytosol)
   Genes: SAG0116_RS0108780
   MetaNetX MNXR69687

66. anteisopentadecanoyl-glycerol-3-phosphate O-acyltransferase, EC 2.3.1.15
   fa4coa,Anteiso-C15:0 CoA Anteisopentadecanoyl-CoA + Glycerol 3-phosphate + H+ → 1-anteisopentadecanoyl-sn-glycerol 3-phosphate (12-methyl-tetradecanoyl, anteiso-C15) + CoA  (cytosol)
   Genes: WP_001021319.1 or (SAG0116_RS0103195 and SAG0116_RS0101370)
   MetaNetX MNXR28666

67. anteisopentadecanoyl-1-acylglycerol-3-phosphate O-acyltransferase, EC 2.3.1.51
   1-anteisopentadecanoyl-sn-glycerol 3-phosphate (12-methyl-tetradecanoyl, anteiso-C15) + fa4coa,Anteiso-C15:0 CoA Anteisopentadecanoyl-CoA → CoA + H+ + 1,2-dianteisopentadecanoyl-sn-glycerol 3-phosphate (12-methyl-tetradecanoyl, anteiso-C15)  (cytosol)
   Genes: SAG0116_RS0104645
   MetaNetX MNXR28675

68. anteisopentadecanoyl-phosphatidate cytidylyltransferase, EC 2.7.7.41
   CTP + H+ + 1,2-dianteisopentadecanoyl-sn-glycerol 3-phosphate (12-methyl-tetradecanoyl, anteiso-C15) → CDP-1,2-dianteisopentadecanoylglycerol (12-methyl-tetradecanoyl, anteiso-C15) + Diphosphate  (cytosol)
   Genes: SAG0116_RS0109485 or QOR44_RS09075 [WP_000664686.1]
   MetaNetX MNXR80505

69. anteisopentadecanoyl-CDPdiacylglycerolsn-glycerol-3-phosphate 3-phosphatidyltransferase, EC 2.7.8.5
   CDP-1,2-dianteisopentadecanoylglycerol (12-methyl-tetradecanoyl, anteiso-C15) + Glycerol 3-phosphate → CMP + H+ + Phosphatidylglycerophosphate (12-methyl-tetradecanoyl, anteiso-C15)  (cytosol)
   Genes: WP_000976003.1 or SAG0116_RS0100960
   MetaNetX MNXR28720

70. anteisopentadecanoyl-Phosphatidylglycerophosphate phosphohydrolase, EC 3.1.3.27
   H2O + Phosphatidylglycerophosphate (12-methyl-tetradecanoyl, anteiso-C15) → Phosphatidylglycerol (12-methyl-tetradecanoyl, anteiso-C15) + phosphate  (cytosol)
   Genes: SAG0116_RS0108780
   MetaNetX MNXR28726

71. anteisoheptadecanoyl-glycerol-3-phosphate O-acyltransferase, EC 2.3.1.15
   fa12coa,Anteiso-C17:0 CoA Anteisoheptadecanoyl-CoA + Glycerol 3-phosphate → 1-anteisoheptadecanoyl-sn-glycerol 3-phosphate (14-methyl-hexadecanoyl, anteiso-C17) + CoA  (cytosol)
   Genes: WP_001021319.1 or (SAG0116_RS0101370 and SAG0116_RS0103195)
   MetaNetX MNXR28663

72. anteisoheptadecanoyl-1-acylglycerol-3-phosphate O-acyltransferase, EC 2.3.1.51
   1-anteisoheptadecanoyl-sn-glycerol 3-phosphate (14-methyl-hexadecanoyl, anteiso-C17) + fa12coa,Anteiso-C17:0 CoA Anteisoheptadecanoyl-CoA → CoA + 1,2-dianteisoheptadecanoyl-sn-glycerol 3-phosphate (14-methyl-hexadecanoyl, anteiso-C17)  (cytosol)
   Genes: SAG0116_RS0104645
   MetaNetX MNXR28671

73. anteisoheptadecanoyl-phosphatidate cytidylyltransferase, EC 2.7.7.41
   CTP + H+ + 1,2-dianteisoheptadecanoyl-sn-glycerol 3-phosphate (14-methyl-hexadecanoyl, anteiso-C17) → CDP-1,2-dianteisoheptadecanoylglycerol (14-methyl-hexadecanoyl, anteiso-C17) + Diphosphate  (cytosol)
   Genes: QOR44_RS09075 [WP_000664686.1] or SAG0116_RS0109485
   MetaNetX MNXR80502

74. anteisoheptadecanoyl-CDPdiacylglycerolsn-glycerol-3-phosphate 3-phosphatidyltransferase, EC 2.7.8.5
   CDP-1,2-dianteisoheptadecanoylglycerol (14-methyl-hexadecanoyl, anteiso-C17) + Glycerol 3-phosphate → CMP + H+ + Phosphatidylglycerophosphate (14-methyl-hexadecanoyl, anteiso-C17)  (cytosol)
   Genes: SAG0116_RS0100960 or WP_000976003.1
   MetaNetX MNXR28717

75. anteisoheptadecanoyl-Phosphatidylglycerophosphate phosphohydrolase, EC 3.1.3.27
   H2O + Phosphatidylglycerophosphate (14-methyl-hexadecanoyl, anteiso-C17) → Phosphatidylglycerol (14-methyl-hexadecanoyl, anteiso-C17) + phosphate  (cytosol)
   Genes: SAG0116_RS0108780
   MetaNetX MNXR28723

76. anteisoheptadecanoyl-CDPdiacylglycerol-serine O-phosphatidyltransferase, EC 2.7.8.8
   CDP-1,2-dianteisoheptadecanoylglycerol (14-methyl-hexadecanoyl, anteiso-C17) + L-serine → CMP + H+ + Phosphatidylserine (14-methyl-hexadecanoyl, anteiso-C17)  (cytosol)
   MetaNetX MNXR28684

77. anteisoheptadecanoyl-phosphatidylserine decarboxylase, EC 4.1.1.65
   H+ + Phosphatidylserine (14-methyl-hexadecanoyl, anteiso-C17) → CO2 + Phosphatidylethanolamine (14-methyl-hexadecanoyl, anteiso-C17)  (cytosol)
   MetaNetX MNXR28690

78. anteisoheptadecanoyl-phosphatidic acid phosphatase, EC 3.1.3.4
   H2O + 1,2-dianteisoheptadecanoyl-sn-glycerol 3-phosphate (14-methyl-hexadecanoyl, anteiso-C17) → 1,2-Dianteisoheptadecanoyl-sn-glycerol + phosphate  (cytosol)
   MetaNetX MNXR28696

79. anteisoheptadecanoyl-UDP-glucosyltransferase (monoglucosyl)
   1,2-Dianteisoheptadecanoyl-sn-glycerol + UDPglucose ⇌ H+ + Monoglucosyl-1,2 dianteisoheptadecanoylglycerol + UDP  (cytosol)
   MetaNetX MNXR80529

80. anteisoheptadecanoyl-UDP-glucosyltransferase (diglucosyl)
   Monoglucosyl-1,2 dianteisoheptadecanoylglycerol + UDPglucose ⇌ Diglucosyl-1,2 dianteisoheptadecanoylglycerol + H+ + UDP  (cytosol)
   MetaNetX MNXR80520

81. anteisoheptadecanoyl-Diacylglycerol kinase, EC 2.7.1.107
   1,2-Dianteisoheptadecanoyl-sn-glycerol + ATP → ADP + H+ + 1,2-dianteisoheptadecanoyl-sn-glycerol 3-phosphate (14-methyl-hexadecanoyl, anteiso-C17)  (cytosol)
   Genes: WP_000744288.1 or WP_000833762.1 or SAG0116_RS0107760
   MetaNetX MNXR28711

82. isotetradecanoyl-glycerol-3-phosphate O-acyltransferase, EC 2.3.1.15
   Glycerol 3-phosphate + H+ + fa1coa,Iso-C14:0 CoA Isotetradecanoyl-CoA → 1-isotetradecanoyl-sn-glycerol 3-phosphate (12-methyl-tridecanoyl, iso-C14) + CoA  (cytosol)
   Genes: WP_001021319.1 or (SAG0116_RS0101370 and SAG0116_RS0103195)
   MetaNetX MNXR28664

83. isotetradecanoyl-1-acylglycerol-3-phosphate O-acyltransferase, EC 2.3.1.51
   1-isotetradecanoyl-sn-glycerol 3-phosphate (12-methyl-tridecanoyl, iso-C14) + fa1coa,Iso-C14:0 CoA Isotetradecanoyl-CoA → CoA + H+ + 1,2-diisotetradecanoyl-sn-glycerol 3-phosphate (12-methyl-tridecanoyl, iso-C14)  (cytosol)
   Genes: SAG0116_RS0104645
   MetaNetX MNXR28673

84. isotetradecanoyl-phosphatidate cytidylyltransferase, EC 2.7.7.41
   CTP + H+ + 1,2-diisotetradecanoyl-sn-glycerol 3-phosphate (12-methyl-tridecanoyl, iso-C14) → CDP-1,2-diisotetradecanoylglycerol (12-methyl-tridecanoyl, iso-C14) + Diphosphate  (cytosol)
   Genes: QOR44_RS09075 [WP_000664686.1] or SAG0116_RS0109485
   MetaNetX MNXR80503

85. isotetradecanoyl-CDPdiacylglycerolsn-glycerol-3-phosphate 3-phosphatidyltransferase, EC 2.7.8.5
   CDP-1,2-diisotetradecanoylglycerol (12-methyl-tridecanoyl, iso-C14) + Glycerol 3-phosphate → CMP + H+ + Phosphatidylglycerophosphate (12-methyltridecanoyl, iso-C14)  (cytosol)
   Genes: SAG0116_RS0100960 or WP_000976003.1
   MetaNetX MNXR28718

86. isotetradecanoyl-Phosphatidylglycerophosphate phosphohydrolase, EC 3.1.3.27
   H2O + Phosphatidylglycerophosphate (12-methyltridecanoyl, iso-C14) → Phosphatidylglycerol (12-methyltridecanoyl, iso-C14) + phosphate  (cytosol)
   Genes: SAG0116_RS0108780
   MetaNetX MNXR28724

87. isopentadecanoyl-glycerol-3-phosphate O-acyltransferase, EC 2.3.1.15
   Glycerol 3-phosphate + H+ + fa3coa,Iso-C15:0 CoA Isopentadecanoyl-CoA → 1-isopentadecanoyl-sn-glycerol 3-phosphate (13-methyl-tetradecanoyl, iso-C15) + CoA  (cytosol)
   Genes: WP_001021319.1 or (SAG0116_RS0101370 and SAG0116_RS0103195)
   MetaNetX MNXR28665

88. isopentadecanoyl-1-acylglycerol-3-phosphate O-acyltransferase, EC 2.3.1.51
   1-isopentadecanoyl-sn-glycerol 3-phosphate (13-methyl-tetradecanoyl, iso-C15) + fa3coa,Iso-C15:0 CoA Isopentadecanoyl-CoA → CoA + H+ + 1,2-diisopentadecanoyl-sn-glycerol 3-phosphate (13-methyl-tetradecanoyl, iso-C15)  (cytosol)
   Genes: SAG0116_RS0104645
   MetaNetX MNXR28674

89. isopentadecanoyl-phosphatidate cytidylyltransferase, EC 2.7.7.41
   CTP + H+ + 1,2-diisopentadecanoyl-sn-glycerol 3-phosphate (13-methyl-tetradecanoyl, iso-C15) → CDP-1,2-diisopentadecanoylglycerol (13-methyl-tetradecanoyl, iso-C15) + Diphosphate  (cytosol)
   Genes: SAG0116_RS0109485 or QOR44_RS09075 [WP_000664686.1]
   MetaNetX MNXR80504

90. isopentadecanoyl-CDPdiacylglycerolsn-glycerol-3-phosphate 3-phosphatidyltransferase, EC 2.7.8.5
   CDP-1,2-diisopentadecanoylglycerol (13-methyl-tetradecanoyl, iso-C15) + Glycerol 3-phosphate → CMP + H+ + Phosphatidylglycerophosphate (13-methyltetradecanoyl, iso-C15)  (cytosol)
   Genes: SAG0116_RS0100960 or WP_000976003.1
   MetaNetX MNXR28719

91. isopentadecanoyl-Phosphatidylglycerophosphate phosphohydrolase, EC 3.1.3.27
   H2O + Phosphatidylglycerophosphate (13-methyltetradecanoyl, iso-C15) → Phosphatidylglycerol (13-methyltetradecanoyl, iso-C15) + phosphate  (cytosol)
   Genes: SAG0116_RS0108780
   MetaNetX MNXR28725

92. isohexadecanoyl-glycerol-3-phosphate O-acyltransferase, EC 2.3.1.15
   Glycerol 3-phosphate + H+ + fa6coa,Iso-C16:0 CoA Isohexadecanoyl-CoA → 1-isohexadecanoyl-sn-glycerol 3-phosphate (14-methyl-pentadecanoyl, iso-C16) + CoA  (cytosol)
   Genes: WP_001021319.1 or (SAG0116_RS0103195 and SAG0116_RS0101370)
   MetaNetX MNXR28667

93. isohexadecanoyl-1-acylglycerol-3-phosphate O-acyltransferase, EC 2.3.1.51
   1-isohexadecanoyl-sn-glycerol 3-phosphate (14-methyl-pentadecanoyl, iso-C16) + fa6coa,Iso-C16:0 CoA Isohexadecanoyl-CoA → CoA + H+ + 1,2-diisohexadecanoyl-sn-glycerol 3-phosphate (14-methyl-pentadecanoyl, iso-C16)  (cytosol)
   Genes: SAG0116_RS0104645
   MetaNetX MNXR28676

94. isohexadecanoyl-phosphatidate cytidylyltransferase, EC 2.7.7.41
   CTP + H+ + 1,2-diisohexadecanoyl-sn-glycerol 3-phosphate (14-methyl-pentadecanoyl, iso-C16) → CDP-1,2-diisohexadecanoylglycerol (14-methyl-pentadecanoyl, iso-C16) + Diphosphate  (cytosol)
   Genes: SAG0116_RS0109485 or QOR44_RS09075 [WP_000664686.1]
   MetaNetX MNXR80506

95. isohexadecanoyl-CDPdiacylglycerolsn-glycerol-3-phosphate 3-phosphatidyltransferase, EC 2.7.8.5
   CDP-1,2-diisohexadecanoylglycerol (14-methyl-pentadecanoyl, iso-C16) + Glycerol 3-phosphate → CMP + H+ + Phosphatidylglycerophosphate (14-methylpentadecanoyl, iso-C16)  (cytosol)
   Genes: SAG0116_RS0100960 or WP_000976003.1
   MetaNetX MNXR28721

96. isohexadecanoyl-Phosphatidylglycerophosphate phosphohydrolase, EC 3.1.3.27
   H2O + Phosphatidylglycerophosphate (14-methylpentadecanoyl, iso-C16) → Phosphatidylglycerol (14-methylpentadecanoyl, iso-C16) + phosphate  (cytosol)
   Genes: SAG0116_RS0108780
   MetaNetX MNXR28727

97. isoheptadecanoyl-glycerol-3-phosphate O-acyltransferase, EC 2.3.1.15
   Glycerol 3-phosphate + fa11coa, Iso-C17:0 CoA Isoheptadecanoyl-CoA → 1-isoheptadecanoyl-sn-glycerol 3-phosphate (15-methyl-hexadecanoyl, iso-C17) + CoA  (cytosol)
   Genes: WP_001021319.1 or (SAG0116_RS0103195 and SAG0116_RS0101370)
   MetaNetX MNXR28662

98. isoheptadecanoyl-1-acylglycerol-3-phosphate O-acyltransferase, EC 2.3.1.51
   1-isoheptadecanoyl-sn-glycerol 3-phosphate (15-methyl-hexadecanoyl, iso-C17) + fa11coa, Iso-C17:0 CoA Isoheptadecanoyl-CoA → CoA + 1,2-diisoheptadecanoyl-sn-glycerol 3-phosphate (15-methyl-hexadecanoyl, iso-C17)  (cytosol)
   Genes: SAG0116_RS0104645
   MetaNetX MNXR28672

99. isoheptadecanoyl-phosphatidate cytidylyltransferase, EC 2.7.7.41
   CTP + H+ + 1,2-diisoheptadecanoyl-sn-glycerol 3-phosphate (15-methyl-hexadecanoyl, iso-C17) → CDP-1,2-diisoheptadecanoylglycerol (15-methyl-hexadecanoyl, iso-C17) + Diphosphate  (cytosol)
   Genes: QOR44_RS09075 [WP_000664686.1] or SAG0116_RS0109485
   MetaNetX MNXR80501

100. isoheptadecanoyl-CDPdiacylglycerolsn-glycerol-3-phosphate 3-phosphatidyltransferase, EC 2.7.8.5
   CDP-1,2-diisoheptadecanoylglycerol (15-methyl-hexadecanoyl, iso-C17) + Glycerol 3-phosphate → CMP + H+ + Phosphatidylglycerophosphate (15-methyl-hexadecanoyl, iso-C17)  (cytosol)
   Genes: WP_000976003.1 or SAG0116_RS0100960
   MetaNetX MNXR28716

101. isoheptadecanoyl-Phosphatidylglycerophosphate phosphohydrolase, EC 3.1.3.27
   H2O + Phosphatidylglycerophosphate (15-methyl-hexadecanoyl, iso-C17) → Phosphatidylglycerol (15-methyl-hexadecanoyl, iso-C17) + phosphate  (cytosol)
   Genes: SAG0116_RS0108780
   MetaNetX MNXR28722

102. isoheptadecanoyl-CDPdiacylglycerol-serine O-phosphatidyltransferase, EC 2.7.8.8
   CDP-1,2-diisoheptadecanoylglycerol (15-methyl-hexadecanoyl, iso-C17) + L-serine → CMP + H+ + Phosphatidylserine (15-methyl-hexadecanoyl, iso-C17)  (cytosol)
   MetaNetX MNXR28683

103. isoheptadecanoyl-phosphatidylserine decarboxylase, EC 4.1.1.65
   H+ + Phosphatidylserine (15-methyl-hexadecanoyl, iso-C17) → CO2 + Phosphatidylethanolamine (15-methyl-hexadecanoyl, iso-C17)  (cytosol)
   MetaNetX MNXR28689

104. isoheptadecanoyl-phosphatidic acid phosphatase, EC 3.1.3.4
   H2O + 1,2-diisoheptadecanoyl-sn-glycerol 3-phosphate (15-methyl-hexadecanoyl, iso-C17) → 1,2-Diisoheptadecanoyl-sn-glycerol + phosphate  (cytosol)
   MetaNetX MNXR28695

105. isoheptadecanoyl-Diacylglycerol kinase, EC 2.7.1.107
   1,2-Diisoheptadecanoyl-sn-glycerol + ATP → ADP + H+ + 1,2-diisoheptadecanoyl-sn-glycerol 3-phosphate (15-methyl-hexadecanoyl, iso-C17)  (cytosol)
   Genes: WP_000833762.1 or SAG0116_RS0107760 or WP_000744288.1
   MetaNetX MNXR28710

106. glycerol-3-phosphate cytidylyltransferase, EC 2.7.7.39
   CTP + Glycerol 3-phosphate + H+ → CDPglycerol + Diphosphate  (cytosol)
   MetaNetX MNXR99874

107. Glycerol-3-Phosphate Dehydrogenase (NAD), EC 1.1.1.94
   Glycerol 3-phosphate + NAD+ ⇌ Dihydroxyacetone phosphate + H+ + NADH  (cytosol)
   Genes: SAG0116_RS0110355 or SAG0116_RS0110355
   MetaNetX MNXR2438

108. Alkaline Phosphatase, EC 3.1.3.1
   Dihydroxyacetone phosphate + H2O → glycerone + phosphate  (cytosol)
   Genes: QOR44_RS06790 [WP_000721261.1]
   MetaNetX MNXR662

109. glycerol-3-phosphate dehydrogenase (NADP), EC 1.1.1.94
   Glycerol 3-phosphate + NADP+ → Dihydroxyacetone phosphate + H+ + NADPH  (cytosol)
   Genes: SAG0116_RS0110355 or SAG0116_RS0110355
   Rhea 11099; KEGG R00844; MetaNetX MNXR99877

110. glycerol-3-phosphate dehydrogenase (ubiquinone-8), EC 1.1.99.5
   Glycerol 3-phosphate + Ubiquinone-8 → Dihydroxyacetone phosphate + Ubiquinol-8  (cytosol)
   Genes: WP_000166109.1
   MetaNetX MNXR69074

111. glycerol 3 phosphate dehydrogenase FAD, EC 1.1.5.3
   FAD + Glycerol 3-phosphate → Dihydroxyacetone phosphate + FADH2  (cytosol)
   Genes: WP_000166109.1
   MetaNetX MNXR82937

112. glycerol 3 phosphate oxidase, EC 1.1.3.21
   Glycerol 3-phosphate + O2 → Dihydroxyacetone phosphate + Hydrogen peroxide  (cytosol)
   Genes: SAG0116_RS0103670 or WP_000396081.1
   MetaNetX MNXR14674

113. apolipoprotein N acyl transferase, EC 2.3.1.-
   Acetyl-CoA + H2O + 2,3,4,5-Tetrahydrodipicolinate ⇌ N Acetyl L 2 amino 6 oxopimelate + CoA  (cytosol)
   Genes: 1154840.3.609.peg
   MetaNetX MNXR7835

114. CTP:D-fructose-6-phosphate 1-phosphotransferase
   CTP + D-Fructose 6-phosphate ⇌ CDP + D-Fructose 1,6-bisphosphate + H+  (cytosol)
   Genes: SAG0116_RS0109305

115. diacylglycerol kinase (n-C12:0), EC 2.7.1.107
   1,2-Diacyl-sn-glycerol (didodecanoyl, n-C12:0) + ATP → ADP + H+ + 1,2-didodecanoyl-sn-glycerol 3-phosphate  (cytosol)
   Genes: WP_000833762.1 or WP_000744288.1 or SAG0116_RS0107760
   MetaNetX MNXR94179

116. diacylglycerol kinase (n-C14:0), EC 2.7.1.107
   1,2-Diacyl-sn-glycerol (ditetradecanoyl, n-C14:0) + ATP → ADP + H+ + 1,2-ditetradecanoyl-sn-glycerol 3-phosphate  (cytosol)
   Genes: WP_000833762.1 or WP_000744288.1 or SAG0116_RS0107760
   MetaNetX MNXR94180

117. diacylglycerol kinase (n-C14:1), EC 2.7.1.107
   1,2-Diacyl-sn-glycerol (ditetradec-7-enoyl, n-C14:1) + ATP → ADP + H+ + 1,2-ditetradec-7-enoyl-sn-glycerol 3-phosphate  (cytosol)
   Genes: WP_000833762.1 or SAG0116_RS0107760 or WP_000744288.1
   MetaNetX MNXR94181

118. diacylglycerol kinase (n-C16:0), EC 2.7.1.107
   1,2-Diacyl-sn-glycerol (dihexadecanoyl, n-C16:0) + ATP → ADP + H+ + 1,2-dihexadecanoyl-sn-glycerol 3-phosphate  (cytosol)
   Genes: SAG0116_RS0107760 or WP_000833762.1 or WP_000744288.1
   MetaNetX MNXR82117

119. diacylglycerol kinase (n-C16:1), EC 2.7.1.107
   1,2-Diacyl-sn-glycerol (dihexadec-9-enoyl, n-C16:1) + ATP → ADP + H+ + 1,2-dihexadec-9-enoyl-sn-glycerol 3-phosphate  (cytosol)
   Genes: WP_000833762.1 or SAG0116_RS0107760 or WP_000744288.1
   MetaNetX MNXR94182

120. diacylglycerol kinase (n-C18:1), EC 2.7.1.107
   1,2-Diacyl-sn-glycerol (dioctadec-11-enoyl, n-C18:1) + ATP → ADP + H+ + 1,2-dioctadec-11-enoyl-sn-glycerol 3-phosphate  (cytosol)
   Genes: WP_000744288.1 or WP_000833762.1 or SAG0116_RS0107760
   MetaNetX MNXR94184

121. Ethanolamine-Phosphate Cytidylyltransferase, EC 2.7.7.14
   (2-Aminoethyl)phosphonate + CTP + H+ → CMP-2-aminoethylphosphonate + Diphosphate  (cytosol)
   Genes: SAG0116_RS0108485

122. Glycerophosphodiester Phosphodiesterase (Glycerophosphocholine), EC 3.1.4.2, 3.1.4.46
   sn-Glycero-3-phosphocholine + H2O → Choline + Glycerol 3-phosphate + H+  (cytosol)
   Genes: SAG0116_RS0100295 or WP_000942620.1
   Rhea 16064; KEGG R01030; MetaNetX MNXR100410

123. Choline dehydrogenase (NADP)
   Choline + NADP+ ⇌ betaine aldehyde + H+ + NADPH  (cytosol)
   Genes: QOR44_RS07990 [WP_001200719.1] or SAG0116_RS0103360 or SAG0116_RS0103365

124. Choline Kinase, EC 2.7.1.32
   ATP + Choline → ADP + choline phosphate(1-) + H+  (cytosol)
   Genes: SAG0116_RS0106620 or WP_000659719.1
   Rhea 12840; KEGG R01021; MetaNetX MNXR96702

125. Glycerophosphodiester phosphodiesterase (Glycerophosphoethanolamine), EC 3.1.4.46
   sn-Glycero-3-phosphoethanolamine + H2O → Ethanolamine + Glycerol 3-phosphate + H+  (cytosol)
   Genes: SAG0116_RS0100295 or WP_000942620.1
   MetaNetX MNXR2803

126. Glycerophosphodiester phosphodiesterase (Glycerophosphoglycerol), EC 3.1.4.46
   Glycerophosphoglycerol + H2O → Glycerol 3-phosphate + Glycerol + H+  (cytosol)
   Genes: WP_000942620.1 or SAG0116_RS0100295
   MetaNetX MNXR69183

127. anteisopentadecanoyl-Diacylglycerol kinase, EC 2.7.1.107
   1,2-Dianteisopentadecanoyl-sn-glycerol + ATP → ADP + H+ + 1,2-dianteisopentadecanoyl-sn-glycerol 3-phosphate (12-methyl-tetradecanoyl, anteiso-C15)  (cytosol)
   Genes: SAG0116_RS0107760 or WP_000833762.1 or WP_000744288.1
   MetaNetX MNXR28714

128. isohexadecanoyl-Diacylglycerol kinase, EC 2.7.1.107
   1,2-Diisohexadecanoyl-sn-glycerol + ATP → ADP + H+ + 1,2-diisohexadecanoyl-sn-glycerol 3-phosphate (14-methyl-pentadecanoyl, iso-C16)  (cytosol)
   Genes: WP_000833762.1 or SAG0116_RS0107760 or WP_000744288.1
   MetaNetX MNXR28715

129. isopentadecanoyl-Diacylglycerol kinase, EC 2.7.1.107
   1,2-Diisopentadecanoyl-sn-glycerol + ATP → ADP + H+ + 1,2-diisopentadecanoyl-sn-glycerol 3-phosphate (13-methyl-tetradecanoyl, iso-C15)  (cytosol)
   Genes: WP_000744288.1 or WP_000833762.1 or SAG0116_RS0107760
   MetaNetX MNXR28713

130. isotetradecanoyl-Diacylglycerol kinase, EC 2.7.1.107
   1,2-Diisotetradecanoyl-sn-glycerol + ATP → ADP + H+ + 1,2-diisotetradecanoyl-sn-glycerol 3-phosphate (12-methyl-tridecanoyl, iso-C14)  (cytosol)
   Genes: WP_000833762.1 or SAG0116_RS0107760 or WP_000744288.1
   MetaNetX MNXR28712

131. Lysolecithin 2,3-acylmutase
   2-Acyl-Sn-Glycero-3-Phosphocholine ⇌ lysophosphatidylcholine  (cytosol)
   Genes: glmM [WP_000521427.1] or SAG0116_RS0105175

132. CTP:N-methylethanolamine-phosphate cytidylyltransferase
   N-methylethanolaminium phosphate(1-) + CTP + H+ ⇌ CDP-N-methylethanolamine + Diphosphate  (cytosol)
   Genes: SAG0116_RS0101835 or WP_001865311.1

133. Phosphoethanolamine Cytidyltransferase, EC 2.7.7.14
   CTP + O-phosphonatoethanaminium(1-) + H+ → CDP-ethanolamine(1-) + Diphosphate  (cytosol)
   Genes: SAG0116_RS0108485
   Rhea 24595; KEGG R02038; MetaNetX MNXR102498

134. Alkyl Acylglycerol Phosphoethanolamine Transferase
   1-alkyl 2-acylglycerol + CDP-ethanolamine(1-) + H+ → 1-alkyl 2-acylglycerol 3-phosphoethanolamine + CMP + H2O  (cytosol)
   Genes: SAG0116_RS0103740 or WP_000480019.1

Subsystem: Glycerophospholipid metabolism